N-glycan biosynthesis in Saccharomyces cerevisiae S288C
Subsystem of Model Exported from COBRA Toolbox (hongzhonglu/yeast_GEM_multi_omics_analysis), a genome-scale metabolic model of Saccharomyces cerevisiae S288C. It holds 11 reactions and 20 genes.

reaction | equation | compartment | EC | gene rule | PMID
r_0192: alpha 1,2-mannosyltransferase | beta-D-mannosyldiacetylchitobiosyldiphosphodolichol + GDP-alpha-D-mannose + H+ -> alpha-D-mannosyl-beta-D-mannosyldiacetylchitobiosyldiphosphodolichol + GDP | cytoplasm | - | KTR4 [YBR199W] or KTR3 [YBR205W] or KRE2 [YDR483W] or YUR1 [YJL139C] or KTR2 [YKR061W] or KTR5 [YNL029C] or KTR1 [YOR099W] or KTR6 [YPL053C] | -
r_0361: dolichyl-phosphate D-mannosyltransferase | dolichyl phosphate + GDP-alpha-D-mannose -> dolichyl D-mannosyl phosphate + GDP + H+ | cytoplasm | - | DPM1 [YPR183W] | -
r_0362: dolichyl-phosphate-mannose--protein mannosyltransferase | dolichyl D-mannosyl phosphate -> dolichyl phosphate + mannan | cytoplasm | - | (PMT2 [YAL023C] and PMT1 [YDL095W]) or PMT5 [YDL093W] or PMT4 [YJR143C] or PMT3 [YOR321W] | -
r_4320: dolichyl beta-D-glucosyl phosphate:D-Man-alpha-(1->2)-D-Man-alpha-(1->2)-D-Man-alpha-(1->3)-[D-Man-alpha-(1->2)-D-Man-alpha-(1->3)-[D-Man-alpha-(1->2)-D-Man-alpha-(1->6)]-D-Man-alpha-(1->6)]-D-Man-beta-(1->4)-D-GlcNAc-beta-(1->4)-D-GlcNAc-diphosphodolichol alpha-1,3-glucosyltransferase | H+ + Dolichyl beta-D-glucosyl phosphate + G00007 <-> dolichyl phosphate + G10598 | cytoplasm | - | ALG6 [YOR002W] | -
r_4321: dolichyl beta-D-glucosyl phosphate:D-Glc-alpha-(1->3)-D-Man-alpha-(1->2)-D-Man-alpha-(1->2)-D-Man-alpha-(1->3)-[D-Man-alpha-(1->2)-D-Man-alpha-(1->3)-[D-Man-alpha-(1->2)-D-Man-alpha-(1->6)]-D-Man-alpha-(1->6)]-D-Man-beta-(1->4)-D-GlcNAc-beta-(1->4)-D-GlcNAc-diphosphodolichol alpha-1,3-glucosyltransferase | H+ + Dolichyl beta-D-glucosyl phosphate + G10598 <-> dolichyl phosphate + G10599 | cytoplasm | - | ALG8 [YOR067C] | -
r_4165: Glucosidase 2 subunit alpha (EC 3.2.1.84) (Alpha-glucosidase II subunit alpha) (Glucosidase II subunit alpha) (Reversal of TOR2 lethality protein 2) | H2O + G00171 <-> D-glucose + G00010 | cytoplasm | - | ROT2 [YBR229C] | -
r_4166: Glucosidase 2 subunit alpha (EC 3.2.1.84) (Alpha-glucosidase II subunit alpha) (Glucosidase II subunit alpha) (Reversal of TOR2 lethality protein 2) | H2O + G00010 <-> D-glucose + G00011 | cytoplasm | - | ROT2 [YBR229C] | -
r_4271: Endoplasmic reticulum mannosyl-oligosaccharide 1,2-alpha-mannosidase (EC 3.2.1.113) (ER alpha-1,2-mannosidase) (Man(9)-alpha-mannosidase) | 4 H2O + G00011 <-> G00012 + 4 D-mannose | cytoplasm | - | MNS1 [YJR131W] or MNL2 [YLR057W] | -
r_4272: alpha 1,2-mannosyloligosaccharide alpha-D-mannohydrolase | H2O + G00011 <-> G10694 + D-mannose | cytoplasm | - | MNS1 [YJR131W] or MNL2 [YLR057W] | -
r_4310: GDP-mannose:glycolipid 1,2-alpha-D-mannosyltransferase | 2 GDP-alpha-D-mannose + G00005 <-> 2 H+ + 2 GDP + G10526 | cytoplasm | - | ALG11 [YNL048W] | -
r_4311: GDP-mannose:glycolipid 1,2-alpha-D-mannosyltransferase | 2 GDP-alpha-D-mannose + G10526 <-> 2 H+ + 2 GDP + G00006 | cytoplasm | - | ALG11 [YNL048W] | -